One subsystem of Lactobacillus plantarum strain Nizo2806 (Tjmoutinho/Lactobacillus), a genome-scale metabolic model of Lactiplantibacillus plantarum: 46 reactions and 44 genes.
The model file names no subsystems; reactions are grouped by the subsystem or pathway that their identifiers have in BiGG, VMH, KEGG or MetaCyc, so a group may be only a fragment of its pathway.

1. ATP phosphohydrolase (protein-secreting), EC 3.6.1.15, 3.6.1.3, 3.6.1.5
   H2O + ATP → ADP + Phosphate + H+  (cytosol)
   Genes: 1590_._218_._peg_._1642 or (1590_._218_._peg_._1788 or 1590_._218_._peg_._653)

2. ATP:adenylylsulfate 3'-phosphotransferase, EC 2.7.1.25
   ATP + APS ⇌ ADP + 3-phosphoadenylylsulfate + H+  (cytosol)
   Genes: 1590_._218_._peg_._1044

3. guanosine-3',5'-bis(diphosphate) 3'-diphosphohydrolase, EC 3.1.7.2
   H2O + Guanosine 3',5'-bis(diphosphate) → PPi + GDP  (cytosol)
   Genes: 1590_._218_._peg_._495

4. ATP:AMP phosphotransferase, EC 2.7.4.3
   ATP + AMP + H+ ⇌ 2 ADP  (cytosol)
   Genes: 1590_._218_._peg_._1917

5. 2'-Deoxyguanosine 5'-triphosphate:oxydized-thioredoxin 2'-oxidoreductase, EC 1.17.4.2
   GTP + trdrd → H2O + dGTP + trdox  (cytosol)
   Genes: 1590_._218_._peg_._1157 or 1590_._218_._peg_._1298

6. ATP:dGDP phosphotransferase, EC 2.7.4.6
   ATP + dGDP ⇌ ADP + dGTP  (cytosol)
   Genes: 1590_._218_._peg_._2312

7. ATP:deoxyguanosine 5'-phosphotransferase, EC 2.7.1.113
   ATP + Deoxyguanosine ⇌ ADP + H+ + dGMP  (cytosol)
   Genes: ((1590_._218_._peg_._1880 or 1590_._218_._peg_._864) and (1590_._218_._peg_._1880 or 1590_._218_._peg_._864)) or (1590_._218_._peg_._1880 or 1590_._218_._peg_._864)

8. ATP:(d)GMP phosphotransferase, EC 2.7.4.12, 2.7.4.8
   ATP + H+ + dGMP ⇌ ADP + dGDP  (cytosol)
   Genes: 1590_._218_._peg_._143 or 1590_._218_._peg_._143

9. Adenosine ribohydrolase, EC 3.2.2.1, 3.2.2.7, 3.2.2.8
   H2O + Adenosine ⇌ D-Ribose + Adenine  (cytosol)
   Genes: 1590_._218_._peg_._2138

10. Xanthosine ribohydrolase, EC 3.2.2.1, 3.2.2.8
   H2O + Xanthosine ⇌ D-Ribose + XAN  (cytosol)
   Genes: 1590_._218_._peg_._2138

11. Inosine ribohydrolase, EC 3.2.2.1, 3.2.2.2, 3.2.2.8
   H2O + Inosine ⇌ D-Ribose + HYXN  (cytosol)
   Genes: 1590_._218_._peg_._2138

12. Guanosine ribohydrolase, EC 3.2.2.1, 3.2.2.8
   H2O + Guanosine ⇌ D-Ribose + Guanine  (cytosol)
   Genes: 1590_._218_._peg_._2138

13. GMP:diphosphate 5-phospho-alpha-D-ribosyltransferase, EC 2.4.2.22, 2.4.2.7, 2.4.2.8
   PRPP + Guanine → PPi + H+ + GMP  (cytosol)
   Genes: 1590_._218_._peg_._561

14. inosine-5'-phosphate:NADP+ oxidoreductase (aminating), EC 1.6.6.8, 1.7.1.7
   NADPH + 2 H+ + GMP → NADP + NH3 + IMP  (cytosol)
   Genes: 1590_._218_._peg_._797

15. IMP:L-aspartate ligase (GDP-forming), EC 6.3.4.4
   GTP + L-Aspartate + IMP → Phosphate + GDP + 2 H+ + Adenylosuccinate  (cytosol)
   Genes: 1590_._218_._peg_._796

16. N6-(1,2-dicarboxyethyl)AMP AMP-lyase (fumarate-forming), EC 4.3.2.2
   Adenylosuccinate ⇌ AMP + Fumarate  (cytosol)
   Genes: 1590_._218_._peg_._795 or 1590_._218_._peg_._795

17. 1-(5'-Phosphoribosyl)-5-amino-4-(N-succinocarboxamide)-imidazole AMP-lyase, EC 4.3.2.2
   SAICAR ⇌ H+ + Fumarate + AICAR  (cytosol)
   Genes: 1590_._218_._peg_._795 or 1590_._218_._peg_._795

18. 10-Formyltetrahydrofolate:5'-phosphoribosyl-5-amino-4-imidazolecarboxamide formyltransferase, EC 2.1.2.3
   10-Formyltetrahydrofolate + AICAR ⇌ Tetrahydrofolate + FAICAR  (cytosol)
   Genes: 1590_._218_._peg_._2046 and 1590_._218_._peg_._2046

19. 10-Formyltetrahydrofolate:5'-phosphoribosylglycinamide formyltransferase, EC 2.1.2.2
   10-Formyltetrahydrofolate + GAR ⇌ H+ + Tetrahydrofolate + N-Formyl-GAR  (cytosol)
   Genes: 1590_._218_._peg_._2045 or 1590_._218_._peg_._2045

20. 5'-Phosphoribosylformylglycinamide:L-glutamine amido-ligase (ADP-forming), EC 6.3.5.3
   H2O + ATP + L-Glutamine + N-Formyl-GAR → ADP + Phosphate + L-Glutamate + H+ + 5'-Phosphoribosylformylglycinamidine  (cytosol)
   Genes: 1590_._218_._peg_._2040 and 1590_._218_._peg_._2041 and 1590_._218_._peg_._2042

21. 2-(Formamido)-N1-(5-phosphoribosyl)acetamidine cyclo-ligase (ADP-forming), EC 6.3.3.1
   ATP + 5'-Phosphoribosylformylglycinamidine ⇌ ADP + Phosphate + H+ + AIR  (cytosol)
   Genes: 1590_._218_._peg_._2044 or 1590_._218_._peg_._2044

22. IMP 1,2-hydrolase (decyclizing), EC 2.1.2.3, 3.5.4.10
   H2O + IMP ⇌ FAICAR  (cytosol)
   Genes: 1590_._218_._peg_._2046 and 1590_._218_._peg_._2046

23. IMP:NAD+ oxidoreductase, EC 1.1.1.205
   H2O + NAD + IMP ⇌ NADH + H+ + XMP  (cytosol)
   Genes: 1590_._218_._peg_._1526

24. ATP:GMP phosphotransferase, EC 2.7.4.8
   ATP + H+ + GMP ⇌ ADP + GDP  (cytosol)
   Genes: 1590_._218_._peg_._143 or 1590_._218_._peg_._143

25. IMP:diphosphate phospho-D-ribosyltransferase, EC 2.4.2.8
   PRPP + HYXN → PPi + H+ + IMP  (cytosol)
   Genes: 1590_._218_._peg_._561

26. XMP:pyrophosphate phosphoribosyltransferase, EC 2.4.2.22, 2.4.2.8
   PRPP + XAN → PPi + H+ + XMP  (cytosol)
   Genes: 1590_._218_._peg_._561 or 1590_._218_._peg_._909

27. Adenine aminohydrolase, EC 3.5.4.2
   H2O + H+ + Adenine → NH3 + HYXN  (cytosol)
   Genes: 1590_._218_._peg_._1590

28. AMP:diphosphate phospho-D-ribosyltransferase, EC 2.4.2.7, 2.4.2.8
   PRPP + Adenine → PPi + AMP + H+  (cytosol)
   Genes: 1590_._218_._peg_._681 or 1590_._218_._peg_._831

29. 5-phosphoribosylamine:diphosphate phospho-alpha-D-ribosyltransferase (glutamate-amidating), EC 2.4.2.14
   H2O + L-Glutamine + PRPP → PPi + L-Glutamate + H+ + 5-Phosphoribosylamine  (cytosol)
   Genes: 1590_._218_._peg_._2043 or 1590_._218_._peg_._180

30. 5-Phospho-D-ribosylamine:glycine ligase (ADP-forming), EC 6.3.4.13
   ATP + Glycine + 5-Phosphoribosylamine → ADP + Phosphate + H+ + GAR  (cytosol)
   Genes: 1590_._218_._peg_._2047

31. ATP:GDP phosphotransferase, EC 2.7.4.6
   ATP + GDP ⇌ ADP + GTP  (cytosol)
   Genes: 1590_._218_._peg_._2312

32. 1-(5-Phosphoribosyl)-5-amino-4-carboxyimidazole:L-aspartate ligase (ADP-forming), EC 6.3.2.6
   ATP + L-Aspartate + 5'-Phosphoribosyl-4-carboxy-5-aminoimidazole → ADP + Phosphate + H+ + SAICAR  (cytosol)
   Genes: 1590_._218_._peg_._2039 or 1590_._218_._peg_._2044

33. ATP:IDP phosphotransferase, EC 2.7.4.6
   ATP + IDP ⇌ ADP + ITP  (cytosol)
   Genes: 1590_._218_._peg_._2312

34. ADPribose ribophosphohydrolase, EC 3.6.1.-, 3.6.1.13, 3.6.1.21
   H2O + ADPribose → AMP + 2 H+ + ribose-5-phosphate  (cytosol)
   Genes: 1590_._218_._peg_._962

35. ATP:deoxyadenosine 5'-phosphotransferase, EC 2.7.1.76
   ATP + Deoxyadenosine ⇌ ADP + H+ + dAMP  (cytosol)
   Genes: (1590_._218_._peg_._1880 or 1590_._218_._peg_._864) and (1590_._218_._peg_._1880 or 1590_._218_._peg_._864)

36. ATP:dAMP phosphotransferase, EC 2.7.4.11, 2.7.4.3
   ATP + H+ + dAMP ⇌ ADP + dADP  (cytosol)
   Genes: 1590_._218_._peg_._1917

37. ATP:dADP phosphotransferase, EC 2.7.4.6
   ATP + dADP ⇌ ADP + dATP  (cytosol)
   Genes: 1590_._218_._peg_._2312

38. 2'-Deoxyadenosine 5'-diphosphate:oxidized-thioredoxin 2'-oxidoreductase, EC 1.17.4.1
   ADP + trdrd → H2O + dADP + trdox  (cytosol)
   Genes: (1590_._218_._peg_._1160 or 1590_._218_._peg_._2082) and (1590_._218_._peg_._1161 or 1590_._218_._peg_._2938) and (1590_._218_._peg_._1163 or 1590_._218_._peg_._2937)

39. ATP:GTP 3'-diphosphotransferase, EC 2.7.6.5
   ATP + GTP ⇌ AMP + 2 H+ + Guanosine 5'-triphosphate,3'-diphosphate  (cytosol)
   Genes: 1590_._218_._peg_._495 or (1590_._218_._peg_._2347 or 1590_._218_._peg_._994)

40. 2',3'-Cyclic AMP 3'-nucleotidohydrolase, EC 3.1.4.16
   H2O + 2',3'-Cyclic AMP → H+ + 3'-AMP  (cytosol)
   Genes: 1590_._218_._peg_._2769

41. 2',3'-Cyclic GMP 3'-nucleotidohydrolase, EC 3.1.4.16
   H2O + 2',3'-Cyclic GMP → H+ + Gp  (cytosol)
   Genes: 1590_._218_._peg_._2769

42. ATP:adenosine 5'-phosphotransferase, EC 2.7.1.20, 2.7.1.74
   ATP + Adenosine ⇌ ADP + AMP + H+  (cytosol)
   Genes: 1590_._218_._peg_._49

43. 2'-Deoxyguanosine 5'-diphosphate:oxidized-thioredoxin 2'-oxidoreductase, EC 1.17.4.1
   GDP + trdrd → H2O + dGDP + trdox  (cytosol)
   Genes: (1590_._218_._peg_._1160 or 1590_._218_._peg_._2082) and (1590_._218_._peg_._1161 or 1590_._218_._peg_._2938) and (1590_._218_._peg_._1163 or 1590_._218_._peg_._2937)

44. 5-Hydroxyisourate amidohydrolase, EC 3.5.2.17
   H2O + 5-Hydroxyisourate → H+ + 5-Hydroxy-2-oxo-4-ureido-2,5-dihydro-1H-imidazole-5-carboxylate  (cytosol)
   Genes: 1590_._218_._peg_._2059

45. rxn04457
   5-Hydroxy-2-oxo-4-ureido-2,5-dihydro-1H-imidazole-5-carboxylate → CO2 + (R)-Allantoin  (cytosol)

46. 2'-Deoxyadenosine 5'-triphosphate:oxydized-thioredoxin 2'-oxidoreductase, EC 1.17.4.2
   ATP + trdrd → H2O + dATP + trdox  (cytosol)
   Genes: 1590_._218_._peg_._1157 or 1590_._218_._peg_._1298

Subsystem: Purine metabolism